One subsystem of PlantCoreMetabolism v1.3.0 (NAMlab/PlantEd), a genome-scale metabolic model of an organism or community that the file does not name: 3 reactions.

1. METHENYLTHFCYCLOHYDRO-RXN:Methenyltetrahydrofolate cyclohydrolase, EC 3.5.4.9
   5-10-METHENYL-THF + WATER -> PROTON + 10-FORMYL-THF  (cytoplasm)

2. METHENYLTHFCYCLOHYDRO-RXN:Methenyltetrahydrofolate cyclohydrolase, EC 3.5.4.9
   5-10-METHENYL-THF + WATER -> PROTON + 10-FORMYL-THF  (cytoplasm)

3. METHENYLTHFCYCLOHYDRO-RXN:Methenyltetrahydrofolate cyclohydrolase, EC 3.5.4.9
   5-10-METHENYL-THF + WATER -> PROTON + 10-FORMYL-THF  (cytoplasm)

Subsystem: tetrahydrofolatebiosynthesisI